One subsystem of genericHuman2 (SysBioChalmers/LiverCellMetabolismSimulation), a genome-scale metabolic model of Homo sapiens: 11 reactions and 8 genes.

1. HMR_4064, EC 3.1.3.74
   H2O + pyridoxal-phosphate -> Pi + pyridoxal  (cytosol)
   Genes: SH3BP1 or ENSG00000100101 or PHOSPHO2 or ENSG00000213160 or PDXP

2. HMR_4065, EC 2.7.1.35
   ATP + pyridoxal -> ADP + pyridoxal-phosphate  (cytosol)
   Genes: PDXK

3. HMR_4071, EC 1.1.3.12, 1.4.3.5
   H2O2 + pyridoxal <-> O2 + pyridoxine  (cytosol)
   Genes: PNPO

4. HMR_4066, EC 2.7.1.35
   ATP + pyridoxine -> ADP + pyridoxine-phosphate  (cytosol)
   Genes: PDXK

5. HMR_4067, EC 1.4.3.5
   O2 + pyridoxine-phosphate -> H2O2 + pyridoxal-phosphate  (cytosol)
   Genes: PNPO

6. HMR_8725, EC 3.1.3.74
   H2O + pyridoxine-phosphate -> Pi + pyridoxine  (cytosol)
   Genes: PHOSPHO2 or PDXP

7. HMR_8102, EC 1.2.3.1
   H2O + O2 + pyridoxal -> 4-pyridoxate + H2O2  (cytosol)
   Genes: AOX1

8. HMR_4068, EC 2.7.1.35
   ATP + pyridoxamine -> ADP + pyridoxamine-phosphate  (cytosol)
   Genes: PDXK

9. HMR_4069, EC 1.4.3.5
   H2O + O2 + pyridoxamine-phosphate -> H2O2 + NH3 + pyridoxal-phosphate  (cytosol)
   Genes: PNPO

10. HMR_8724, EC 3.1.3.74
   H2O + pyridoxamine-phosphate -> Pi + pyridoxamine  (cytosol)
   Genes: PHOSPHO2 or PDXP

11. HMR_4070, EC 1.4.3.5
   H2O + O2 + pyridoxamine -> H2O2 + NH3 + pyridoxal  (cytosol)
   Genes: PNPO

Subsystem: Vitamin B6 metabolism